Model Exported from COBRA Toolbox (emilpaulitz/PCM): MetaCyc:L-leucine biosynthesis
Organism: an organism or community that the file does not name
12 reactions and 8 genes.

1. L-Leucine:2-oxoglutarate aminotransferase (R01090), EC 2.6.1.42
   alpha-Ketoglutarate, 2-Oxoglutarate + L-Leucine → Glutamate + 4-Methyl-2-oxopentanoate  (chloroplast)
   Genes: ATKyr_1_3G45010

2. L-Leucine:2-oxoglutarate aminotransferase (reversible) (R01090_REV), EC 2.6.1.42
   Glutamate + 4-Methyl-2-oxopentanoate → alpha-Ketoglutarate, 2-Oxoglutarate + L-Leucine  (chloroplast)
   Genes: ATKyr_1_3G45010

3. acetyl-CoA:3-methyl-2-oxobutanoate C-acetyltransferase (thioester-hydrolysing, carboxymethyl-forming); (R01213_EXP_1), EC 2.3.3.13
   H2O, water + [FA0705] CoA 2:0 [Acetyl coenzyme A] + 3-Methyl-2-oxobutanoate → H+, proton + alpha-Isopropylmalate + CoA  (chloroplast)
   Genes: ATKyr_1_1G27210

4. 2-Isopropylmalate hydro-lyase (R03968), EC 4.2.1.33
   2 H+, proton + alpha-Isopropylmalate → H2O, water + 2-Isopropylmaleate  (chloroplast)
   Genes: ATKyr_1_2G43520 and ATKyr_1_4G20580

5. acetyl-CoA:3-methyl-2-oxobutanoate C-acetyltransferase (thioester-hydrolysing, carboxymethyl-forming); (R01213_EXP_2), EC 2.3.3.13
   H2O, water + [FA0705] CoA 2:0 [Acetyl coenzyme A] + 3-Methyl-2-oxobutanoate → H+, proton + alpha-Isopropylmalate + CoA  (chloroplast)
   Genes: ATKyr_1_1G66380

6. 3-Isopropylmalate hydro-lyase (R04001), EC 4.2.1.33
   2 H+, proton + (2R,3S)-3-Isopropylmalate → H2O, water + 2-Isopropylmaleate  (chloroplast)
   Genes: ATKyr_1_2G43520 and ATKyr_1_4G20580

7. acetyl-CoA:3-methyl-2-oxobutanoate C-acetyltransferase (thioester-hydrolysing, carboxymethyl-forming); (R01213_EXP_3), EC 2.3.3.13
   H2O, water + [FA0705] CoA 2:0 [Acetyl coenzyme A] + 3-Methyl-2-oxobutanoate → H+, proton + alpha-Isopropylmalate + CoA  (chloroplast)
   Genes: ATKyr_1_5G29780

8. (2R,3S)-3-isopropylmalate:NAD+ oxidoreductase (R04426), EC 1.1.1.85
   H+, proton + (2R,3S)-3-Isopropylmalate + NAD+ → NADH + (2S)-2-Isopropyl-3-oxosuccinate  (chloroplast)
   Genes: ATKyr_1_1G72720

9. 2-Oxo-4-methyl-3-carboxypentanoate decarboxylation (R01652), EC 1.1.1.85
   (2S)-2-Isopropyl-3-oxosuccinate → H+, proton + 4-Methyl-2-oxopentanoate + CO2, carbon dioxide  (chloroplast)
   Genes: ATKyr_1_1G72720

10. acetyl-CoA:3-methyl-2-oxobutanoate C-acetyltransferase (thioester-hydrolysing, carboxymethyl-forming); (R01213_EXP_4), EC 2.3.3.13
   H2O, water + [FA0705] CoA 2:0 [Acetyl coenzyme A] + 3-Methyl-2-oxobutanoate → H+, proton + alpha-Isopropylmalate + CoA  (chloroplast)
   Genes: ATKyr_1_5G29790

11. 2-Isopropylmalate hydro-lyase (reversible) (R03968_REV), EC 4.2.1.33
   H2O, water + 2-Isopropylmaleate → 2 H+, proton + alpha-Isopropylmalate  (chloroplast)
   Genes: ATKyr_1_2G43520 and ATKyr_1_4G20580

12. 3-Isopropylmalate hydro-lyase (reversible) (R04001_REV), EC 4.2.1.33
   H2O, water + 2-Isopropylmaleate → 2 H+, proton + (2R,3S)-3-Isopropylmalate  (chloroplast)
   Genes: ATKyr_1_2G43520 and ATKyr_1_4G20580

Genes: ATKyr_1_3G45010, ATKyr_1_1G27210, ATKyr_1_1G66380, ATKyr_1_5G29780, ATKyr_1_5G29790, ATKyr_1_1G72720, ATKyr_1_2G43520, ATKyr_1_4G20580